Vitamin B6 metabolism in Escherichia albertii KF1
Subsystem of AGORA2 Escherichia albertii KF1, a genome-scale metabolic model of Escherichia albertii KF1, version 2.01. It holds 12 reactions and 12 genes.

- D-Erythrose 4-phosphate + Water + Nicotinamide adenine dinucleotide <-> 4-Phospho-D-erythronate + 2 proton + Nicotinamide adenine dinucleotide - reduced in the cytosol. Erythrose 4-phosphate dehydrogenase (EC 1.2.1.72), encoded by (g.214925.CDS.179 or g.214925.CDS.4198) or g.214925.CDS.2961.
- 4-Phospho-D-erythronate + Nicotinamide adenine dinucleotide <-> proton + Nicotinamide adenine dinucleotide - reduced + 2-Oxo-3-hydroxy-4-phosphobutanoate in the cytosol. Erythronate 4-phosphate (4per) dehydrogenase (EC 1.1.1.290), encoded by g.214925.CDS.3452.
- L-glutamate + 2-Oxo-3-hydroxy-4-phosphobutanoate <-> 2-Oxoglutarate + O-Phospho-4-hydroxy-L-threonine in the cytosol. O-Phospho-4-hydroxy-L-threonine:2-oxoglutarate aminotransferase (EC 2.6.1.52), encoded by g.214925.CDS.553.
- Water + O-Phospho-4-hydroxy-L-threonine -> 4-Hydroxy-L-threonine + hydrogenphosphate in the cytosol. 4-Hydroxy-L-threonine synthase (EC 4.2.3.1), encoded by g.214925.CDS.1591.
- Nicotinamide adenine dinucleotide + O-Phospho-4-hydroxy-L-threonine <-> 2-Amino-3-oxo-4-phosphonooxybutyrate + proton + Nicotinamide adenine dinucleotide - reduced in the cytosol. NAD-dependent threonine 4-phosphate dehydrogenase (EC 1.1.1.262), encoded by g.214925.CDS.1563 or g.214925.CDS.1563.
- 2-Amino-3-oxo-4-phosphonooxybutyrate + proton -> 3-Amino-2-oxopropyl phosphate + Carbon dioxide in the cytosol. 4-hydroxythreonine-4-phosphate dehydrogenase (EC 1.1.1.262), encoded by g.214925.CDS.1563.
- 3-Amino-2-oxopropyl phosphate + 1-deoxy-D-xylulose 5-phosphate -> 2 Water + proton + Pyridoxine 5-phosphate + hydrogenphosphate in the cytosol. pyridoxine 5-phosphate synthase (EC 2.6.99.2), encoded by g.214925.CDS.3225.
- O2 + Pyridoxine 5-phosphate -> Hydrogen peroxide + Pyridoxal 5-phosphate in the cytosol. Pyridoxine 5-Phosphate Oxidase (EC 1.4.3.5), encoded by g.214925.CDS.4225.
- ATP + Pyridoxamine -> ADP + proton + Pyridoxamine 5-phosphate in the cytosol. Pyridoxamine Kinase (EC 2.7.1.35), encoded by (g.214925.CDS.4127 or g.214925.CDS.3170) or g.214925.CDS.1678.
- Water + O2 + Pyridoxamine 5-phosphate -> Hydrogen peroxide + Ammonium + Pyridoxal 5-phosphate in the cytosol. Pyridoxamine 5-Phosphate Oxidase (EC 1.4.3.5), encoded by g.214925.CDS.4225.
- ATP + Pyridoxal -> ADP + proton + Pyridoxal 5-phosphate in the cytosol. Pyridoxal Kinase (EC 2.7.1.35), encoded by (g.214925.CDS.3170 or g.214925.CDS.4127) or g.214925.CDS.1678.
- ATP + Pyridoxine -> ADP + proton + Pyridoxine 5-phosphate in the cytosol. Pyridoxine Kinase (EC 2.7.1.35), encoded by (g.214925.CDS.4127 or g.214925.CDS.3170) or g.214925.CDS.1678.

Genes: g.214925.CDS.1591, g.214925.CDS.1563, g.214925.CDS.179, g.214925.CDS.4198, g.214925.CDS.2961, g.214925.CDS.553, g.214925.CDS.4225, g.214925.CDS.3225, g.214925.CDS.3452, g.214925.CDS.4127, g.214925.CDS.3170, g.214925.CDS.1678